Pyruvate metabolism in Pseudomonas putida KT2440
Subsystem of iJN746 (mtefagh/sparseQFCA.jl), a genome-scale metabolic model of Pseudomonas putida KT2440. It holds 5 reactions and 49 genes.
The model file names no subsystems; reactions are grouped by the subsystem or pathway that their identifiers have in BiGG, VMH, KEGG or MetaCyc, so a group may be only a fragment of its pathway.

- H+ + Oxaloacetate => CO2 + Pyruvate in the cytosol. Oxaloacetate decarboxylase (EC 1.1.1.38, 1.1.1.40, 4.1.1.3), encoded by PP_5346.
- 13.721 2-Hydroxy-3-oxopropanoate [cytosol] + 0.565651 3,4-dihydroxybenzaldehyde [cytosol] + 25.2 C'-(3-Indolyl)-glycerol 3-phosphate [cytosol] + 1899.83 3-Methyl-2-oxobutanoate [cytosol] + 165.645 4-Hydroxybenzaldehyde [cytosol] + 29.6312 ATP C10H12N5O13P3 [cytosol] + 0.216892 D-Erythrose 4-phosphate [cytosol] + 7.62803 FADH2 [cytosol] + 1899.08 L-Glutamate [cytosol] + 978.467 H2O [cytosol] + 69.5308 Tetrahydropteroyltri L glutamate C24H34N8O12 [cytosol] + 922.428 NAD+ [cytosol] + 335.563 NADPH [cytosol] + 12.0453 O2 [cytosol] + 2.37169e-20 O-Phospho-L-homoserine [cytosol] + 31.5396 5-Phospho-alpha-D-ribose 1-diphosphate [cytosol] + 12.4964 Ubiquinone-8 [cytosol] + 8.55137 L-Serine [cytosol] + 8.18708 Succinic semialdehyde [cytosol] + 216.643 Taurine C2H7NO3S [extracellular space] + 18.3493 L-Threonine [cytosol] + 5.27118 Toluene [cytosol] + 343.75 Oxidized thioredoxin [cytosol] + 0.746294 L-Tyrosine [cytosol] + 31.5396 Uracil [cytosol] + 11.2783 Urocanate C6H5N2O2 [cytosol] + 7.24754e-12 Urea CH4N2O [cytosol] + 29.6312 L-Valine [periplasm] + 782.984 Vanillin [cytosol] + 311.116 Vanillin [extracellular space] + 2.11989 Vanillate [extracellular space] + 0.772174 Xanthosine [cytosol] + 0.216892 D-Xylulose 5-phosphate [cytosol] => 18.3493 2-Oxobutanoate [cytosol] + 7.33975 3,4-Dihydroxybenzoate [cytosol] + 0.746294 3-(4-Hydroxyphenyl)pyruvate [cytosol] + 165.645 4-Hydroxybenzoate [cytosol] + 11.2783 4-Imidazolone-5-propanoate [cytosol] + 4.27747e-12 Acetaldehyde [cytosol] + 29.6312 ADP C10H12N5O10P2 [cytosol] + 1899.08 2-Oxoglutarate [cytosol] + 5.27118 Benzyl alcohol [cytosol] + 7.24754e-12 CO2 [cytosol] + 0.216892 D-Fructose 6-phosphate [cytosol] + 7.62803 FAD [cytosol] + 6.7741 Formaldehyde [cytosol] + 4.86835 Fumarate [cytosol] + 25.4169 Glyceraldehyde 3-phosphate [cytosol] + 4.27747e-12 Glycine [cytosol] + 13.721 (R)-Glycerate [cytosol] + 1573.88 H+ [cytosol] + 16.6486 Indole [cytosol] + 922.428 NADH [cytosol] + 335.563 NADP+ [cytosol] + 18.3493 Ammonium [cytosol] + 29.6312 Phosphate [cytosol] + 31.5396 Diphosphate [cytosol] + 12.4964 Ubiquinol-8 [cytosol] + 0.772174 D-Ribose [cytosol] + 3.31873 Succinate [cytosol] + 216.643 Taurine C2H7NO3S [periplasm] + 343.75 Reduced thioredoxin [cytosol] + 8.55137 L-Tryptophan [cytosol] + 31.5396 UMP C9H11N2O9P [cytosol] + 1929.46 L-Valine [cytosol] + 311.116 Vanillin [periplasm] + 776.21 Vanillate [cytosol] + 2.11989 Vanillate [periplasm] + 0.772174 Xanthine [cytosol]. Alcohol dehydrogenase  reverse rxn  acetaldehyde   ethanol (EC 1.1.1.1, 1.1.1.71), encoded by PP_3839 and PP_2674 and PP_0213 and PP_4190 and PP_4191 and PP_4192 and PP_4193 and PP_4190 and PP_4191 and PP_4192 and PP_4193 and PP_0234 and PP_0321 and PP_5149 and PP_1471 and PP_4965 and PP_5069 and PP_0083 and PP_0082 and PP_4299 and PP_3590 and PP_0746 and PP_5033 and PP_2843 and PP_2844 and PP_2845 and PP_3511 and PP_4863 and PP_4864 and PP_4865 and PP_4866 and PP_4867 and PP_3739 and PP_3739 and PP_3357 and PP_3357 and PP_3357 and PP_3736 and PP_3737 and pWW0_129 and pWW0_130 and PP_2460.
- 4.93827e-13 2-Hydroxy-3-oxopropanoate [cytosol] + 0.294854 3,4-dihydroxybenzaldehyde [cytosol] + 48.5711 C'-(3-Indolyl)-glycerol 3-phosphate [cytosol] + 644.695 3-Methyl-2-oxobutanoate [cytosol] + 96.8102 4-Hydroxybenzaldehyde [cytosol] + Acetate [cytosol] + 19.7944 ATP C10H12N5O13P3 [cytosol] + CoA [cytosol] + 1.44048 D-Erythrose 4-phosphate [cytosol] + 52.3618 FADH2 [cytosol] + 52.3618 Fumarate [cytosol] + 586.706 L-Glutamate [cytosol] + 209.238 H2O [cytosol] + 361.691 H+ [cytosol] + 4.84804 Tetrahydropteroyltri L glutamate C24H34N8O12 [cytosol] + 190.031 NAD+ [cytosol] + 737.917 NADPH [cytosol] + 9.96689 O2 [cytosol] + 1.20371e-35 O-Phospho-L-homoserine [cytosol] + 10.7621 5-Phospho-alpha-D-ribose 1-diphosphate [cytosol] + 3.88578e-16 Ubiquinone-8 [cytosol] + 18.6088 L-Serine [cytosol] + 2.84217e-14 Succinic semialdehyde [cytosol] + 35.8286 Taurine C2H7NO3S [extracellular space] + 6.30172 L-Threonine [cytosol] + 2.95858 Toluene [cytosol] + 737.917 Oxidized thioredoxin [cytosol] + 57.9895 L-Tyrosine [cytosol] + 6.76347e-18 UDP C9H11N2O12P2 [cytosol] + 10.7621 Uracil [cytosol] + 1.72263 Urocanate C6H5N2O2 [cytosol] + 16.2987 Urea CH4N2O [cytosol] + 7.90287e-17 L-Valine [extracellular space] + 18.7944 L-Valine [periplasm] + 102.893 Vanillin [cytosol] + 378.659 Vanillin [extracellular space] + 1.04085 Vanillate [extracellular space] + 1 Xanthosine [cytosol] + 1.44048 D-Xylulose 5-phosphate [cytosol] <=> 1.42109e-14 2-Oxobutanoate [cytosol] + 7.30317 3,4-Dihydroxybenzoate [cytosol] + 57.9895 3-(4-Hydroxyphenyl)pyruvate [cytosol] + 96.8102 4-Hydroxybenzoate [cytosol] + 1.72263 4-Imidazolone-5-propanoate [cytosol] + 6.30172 Acetaldehyde [cytosol] + Acetyl-CoA [cytosol] + 18.7944 ADP C10H12N5O10P2 [cytosol] + 586.706 2-Oxoglutarate [cytosol] + AMP C10H12N5O7P [cytosol] + 2.95858 Benzyl alcohol [cytosol] + 16.2987 CO2 [cytosol] + 6.76347e-18 DUDP C9H11N2O11P2 [cytosol] + 1.44048 D-Fructose 6-phosphate [cytosol] + 52.3618 FAD [cytosol] + 7.00831 Formaldehyde [cytosol] + 50.0115 Glyceraldehyde 3-phosphate [cytosol] + 6.30172 Glycine [cytosol] + 4.93827e-13 (R)-Glycerate [cytosol] + 29.9623 Indole [cytosol] + 190.031 NADH [cytosol] + 737.917 NADP+ [cytosol] + 32.5973 Ammonium [cytosol] + 18.7944 Phosphate [cytosol] + 11.7621 Diphosphate [cytosol] + 3.88578e-16 Ubiquinol-8 [cytosol] + 1 D-Ribose [cytosol] + 52.3618 Succinate [cytosol] + 35.8286 Taurine C2H7NO3S [periplasm] + 737.917 Reduced thioredoxin [cytosol] + 18.6088 L-Tryptophan [cytosol] + 10.7621 UMP C9H11N2O9P [cytosol] + 663.489 L-Valine [cytosol] + 378.659 Vanillin [periplasm] + 95.8843 Vanillate [cytosol] + 1.04085 Vanillate [periplasm] + 1 Xanthine [cytosol]. Acetyl-CoA synthetase (EC 6.2.1.1), encoded by PP_4702 and PP_1177 and PP_1179 and PP_0213 and PP_4190 and PP_4191 and PP_4192 and PP_4193 and PP_4190 and PP_4191 and PP_4192 and PP_4193 and PP_0234 and PP_0321 and PP_5149 and PP_1471 and PP_4965 and PP_5069 and PP_0083 and PP_0082 and PP_4299 and PP_3590 and PP_0746 and PP_5033 and PP_2843 and PP_2844 and PP_2845 and PP_3511 and PP_4863 and PP_4864 and PP_4865 and PP_4866 and PP_4867 and PP_3739 and PP_3739 and PP_3357 and PP_3357 and PP_3357 and PP_3736 and PP_3737 and pWW0_129 and pWW0_130 and PP_2460.
- 1.09861e-16 2-Hydroxy-3-oxopropanoate [cytosol] + 22.9146 3,4-dihydroxybenzaldehyde [cytosol] + 127.468 C'-(3-Indolyl)-glycerol 3-phosphate [cytosol] + 1.13687e-13 3-Methyl-2-oxobutanoate [cytosol] + 4.52428 4-Hydroxybenzaldehyde [cytosol] + Acetate [cytosol] + 0.384122 2-Oxoglutarate [cytosol] + 1.35545 ATP C10H12N5O13P3 [cytosol] + CoA [cytosol] + 2.05143 D-Erythrose 4-phosphate [cytosol] + 6.80345e-13 FADH2 [cytosol] + 6.80234e-13 Fumarate [cytosol] + 2184.89 H2O [cytosol] + 19.5028 Tetrahydropteroyltri L glutamate C24H34N8O12 [cytosol] + 2180.67 NAD+ [cytosol] + 11.4399 NADPH [cytosol] + 15.1934 O2 [cytosol] + 1.76731e-19 O-Phospho-L-homoserine [cytosol] + 80.6973 5-Phospho-alpha-D-ribose 1-diphosphate [cytosol] + 1.11022e-16 Ubiquinone-8 [cytosol] + 1.75088 L-Serine [cytosol] + 2.11563 Succinic semialdehyde [cytosol] + 56.113 Taurine C2H7NO3S [extracellular space] + 5.1805e-16 Trans-Dec-2-enoyl-[acyl-carrier protein] [cytosol] + 15.179 L-Threonine [cytosol] + 2.05117 Toluene [cytosol] + 13.5556 Oxidized thioredoxin [cytosol] + 0.384122 L-Tyrosine [cytosol] + 1.06666e-17 UDP C9H11N2O12P2 [cytosol] + 80.6973 Uracil [cytosol] + 0.0166671 Urocanate C6H5N2O2 [cytosol] + 3.48989 Urea CH4N2O [cytosol] + 1.10439e-17 L-Valine [extracellular space] + 0.355455 L-Valine [periplasm] + 2168.42 Vanillin [cytosol] + 1288.01 Vanillin [extracellular space] + 2.46066 Vanillate [extracellular space] + 1.22125e-15 Xanthosine [cytosol] + 2.05143 D-Xylulose 5-phosphate [cytosol] <=> 11.7169 2-Oxobutanoate [cytosol] + 36.0568 3,4-Dihydroxybenzoate [cytosol] + 0.384122 3-(4-Hydroxyphenyl)pyruvate [cytosol] + 4.52428 4-Hydroxybenzoate [cytosol] + 0.0166671 4-Imidazolone-5-propanoate [cytosol] + 3.46205 Acetaldehyde [cytosol] + Acetyl-CoA [cytosol] + 1.35545 ADP C10H12N5O10P2 [cytosol] + 2.05117 Benzyl alcohol [cytosol] + 5.1805e-16 Cis-dec-3-enoyl-[acyl-carrier protein] (n-C10:1) [cytosol] + 3.48989 CO2 [cytosol] + 1.06666e-17 DUDP C9H11N2O11P2 [cytosol] + 2.05143 D-Fructose 6-phosphate [cytosol] + 6.80345e-13 FAD [cytosol] + 13.1422 Formaldehyde [cytosol] + 129.52 Glyceraldehyde 3-phosphate [cytosol] + 0.384122 L-Glutamate [cytosol] + 3.46205 Glycine [cytosol] + 1.09861e-16 (R)-Glycerate [cytosol] + 4360.58 H+ [cytosol] + 125.718 Indole [cytosol] + 2180.67 NADH [cytosol] + 11.4399 NADP+ [cytosol] + 18.6967 Ammonium [cytosol] + 1.35545 Phosphate [cytosol] + 80.6973 Diphosphate [cytosol] + 1.11022e-16 Ubiquinol-8 [cytosol] + 1.22125e-15 D-Ribose [cytosol] + 2.11563 Succinate [cytosol] + 56.113 Taurine C2H7NO3S [periplasm] + 13.5556 Reduced thioredoxin [cytosol] + 1.75088 L-Tryptophan [cytosol] + 80.6973 UMP C9H11N2O9P [cytosol] + 0.355455 L-Valine [cytosol] + 1288.01 Vanillin [periplasm] + 2155.28 Vanillate [cytosol] + 2.46066 Vanillate [periplasm] + 1.22125e-15 Xanthine [cytosol]. Acetate kinase (EC 2.7.2.1, 2.7.2.15), encoded by PP_0774 and PP_1177 and PP_1179 and PP_0213 and PP_4190 and PP_4191 and PP_4192 and PP_4193 and PP_4190 and PP_4191 and PP_4192 and PP_4193 and PP_4174 and PP_0234 and PP_0321 and PP_5149 and PP_1471 and PP_4965 and PP_5069 and PP_0083 and PP_0082 and PP_4299 and PP_3590 and PP_0746 and PP_5033 and PP_2843 and PP_2844 and PP_2845 and PP_3511 and PP_4863 and PP_4864 and PP_4865 and PP_4866 and PP_4867 and PP_3739 and PP_3739 and PP_3357 and PP_3357 and PP_3357 and PP_3736 and PP_3737 and pWW0_129 and pWW0_130 and PP_2460.
- 4.60639e-16 2-Hydroxy-3-oxopropanoate [cytosol] + 57.8707 3,4-dihydroxybenzaldehyde [cytosol] + 0.505263 C'-(3-Indolyl)-glycerol 3-phosphate [cytosol] + 2.16005e-12 3-Methyl-2-oxobutanoate [cytosol] + 33.8068 4-Hydroxybenzaldehyde [cytosol] + 7.06144 ATP C10H12N5O13P3 [cytosol] + CoA [cytosol] + 0.422136 D-Erythrose 4-phosphate [cytosol] + 6.03961e-14 FADH2 [cytosol] + 2.32685e-14 Fumarate [cytosol] + 2.02962e-12 L-Glutamate [cytosol] + 307.693 H2O [cytosol] + 2.13163e-14 Tetrahydropteroyltri L glutamate C24H34N8O12 [cytosol] + 0.720685 Indole [cytosol] + 288.058 NAD+ [cytosol] + 173.147 NADPH [cytosol] + 5.7432 O2 [cytosol] + 7.7927e-20 O-Phospho-L-homoserine [cytosol] + 10.1156 5-Phospho-alpha-D-ribose 1-diphosphate [cytosol] + 3.71276e-14 Ubiquinone-8 [cytosol] + 1.22595 L-Serine [cytosol] + 0.0470069 Succinic semialdehyde [cytosol] + 88.6747 Taurine C2H7NO3S [extracellular space] + 2.22045e-16 Trans-Dec-2-enoyl-[acyl-carrier protein] [cytosol] + 18.3285 L-Threonine [cytosol] + 4.42597e-17 L-Threonine [periplasm] + 4.4932 Toluene [cytosol] + 173.194 Oxidized thioredoxin [cytosol] + 1.30434e-13 L-Tyrosine [cytosol] + 1.81506e-18 UDP C9H11N2O12P2 [cytosol] + 10.1156 Uracil [cytosol] + 1.37208 Urocanate C6H5N2O2 [cytosol] + 13.38 Urea CH4N2O [cytosol] + 1.70677e-16 L-Valine [extracellular space] + 7.06144 L-Valine [periplasm] + 201.124 Vanillin [cytosol] + 348.39 Vanillin [extracellular space] + 1.22125e-13 Vanillate [extracellular space] + 7.83726e-16 Xanthosine [cytosol] + 0.422136 D-Xylulose 5-phosphate [cytosol] <=> 15.0394 2-Oxobutanoate [cytosol] + 59.1207 3,4-Dihydroxybenzoate [cytosol] + 1.30434e-13 3-(4-Hydroxyphenyl)pyruvate [cytosol] + 33.8068 4-Hydroxybenzoate [cytosol] + 1.37208 4-Imidazolone-5-propanoate [cytosol] + 2.2891 Acetaldehyde [cytosol] + Acetyl-CoA [cytosol] + 7.06144 ADP C10H12N5O10P2 [cytosol] + 2.02962e-12 2-Oxoglutarate [cytosol] + 4.4932 Benzyl alcohol [cytosol] + 2.22045e-16 Cis-dec-3-enoyl-[acyl-carrier protein] (n-C10:1) [cytosol] + 13.38 CO2 [cytosol] + 1.81506e-18 DUDP C9H11N2O11P2 [cytosol] + 0.422136 D-Fructose 6-phosphate [cytosol] + 6.03961e-14 FAD [cytosol] + 1.25 Formaldehyde [cytosol] + 0.927399 Glyceraldehyde 3-phosphate [cytosol] + 3.2891 Glycine [cytosol] + 4.60639e-16 (R)-Glycerate [cytosol] + 388.061 H+ [cytosol] + 288.058 NADH [cytosol] + 173.147 NADP+ [cytosol] + 41.7995 Ammonium [cytosol] + 7.06144 Phosphate [cytosol] + 10.1156 Diphosphate [cytosol] + 3.71276e-14 Ubiquinol-8 [cytosol] + 7.83726e-16 D-Ribose [cytosol] + 0.0470069 Succinate [cytosol] + 2.29372e-18 Succinyl-CoA [cytosol] + 88.6747 Taurine C2H7NO3S [periplasm] + 173.194 Reduced thioredoxin [cytosol] + 1.22595 L-Tryptophan [cytosol] + 10.1156 UMP C9H11N2O9P [cytosol] + 7.06144 L-Valine [cytosol] + 348.39 Vanillin [periplasm] + 199.874 Vanillate [cytosol] + 1.22125e-13 Vanillate [periplasm] + 7.83726e-16 Xanthine [cytosol]. Acetaldehyde dehydrogenase (acetylating) (EC 1.2.1.10), encoded by pWW0_093 and PP_1177 and PP_1179 and PP_0213 and PP_4190 and PP_4191 and PP_4192 and PP_4193 and PP_4190 and PP_4191 and PP_4192 and PP_4193 and PP_4185 and PP_4186 and PP_4174 and PP_0234 and PP_0321 and PP_5149 and PP_1471 and PP_1137 and PP_1138 and PP_1139 and PP_1140 and PP_1141 and PP_4965 and PP_5069 and PP_0083 and PP_0082 and PP_4299 and PP_3590 and PP_0746 and PP_5033 and PP_2843 and PP_2844 and PP_2845 and PP_3511 and PP_4863 and PP_4864 and PP_4865 and PP_4866 and PP_4867 and PP_3739 and PP_3739 and PP_3357 and PP_3357 and PP_3357 and PP_3736 and PP_3737 and pWW0_129 and pWW0_130 and PP_2460.

Genes: PP_3839, PP_2674, PP_0213, PP_4190, PP_4191, PP_4192, PP_4193, PP_0234, PP_0321, PP_5149, PP_1471, PP_4965, PP_5069, PP_0083, PP_0082, PP_4299, PP_3590, PP_0746, PP_5033, PP_2843, PP_2844, PP_2845, PP_3511, PP_4863, PP_4864, PP_4865, PP_4866, PP_4867, PP_3739, PP_3357, PP_3736, PP_3737, pWW0_129, pWW0_130, PP_2460, PP_5346, PP_4702, PP_1177, PP_1179, PP_0774, PP_4174, pWW0_093, PP_4185, PP_4186, PP_1137, PP_1138, PP_1139, PP_1140, PP_1141